A KEGG organism pathway
Organism: Wujia chipingensis (Prokaryotes > Bacteria > Clostridia > Wujia)
Genes are placed on KEGG's reference pathway by orthology. The organism may not use every step.

## Reaction sequence 1
Step 1: Cob(II)yrinate a,c diamide => Adenosyl cobyrinate a,c diamide. 2 ATP + 2 Cob(II)yrinate a,c diamide + [Reduced NADPH---hemoprotein reductase] <=> 2 Triphosphate + 2 Adenosyl cobyrinate a,c diamide + [Oxidized NADPH---hemoprotein reductase] (R12184, EC 2.5.1.17). Catalysed by cob(I)alamin adenosyltransferase: H9Q76_12690.
Step 2: Adenosyl cobyrinate a,c diamide => Adenosyl cobyrinate hexaamide. Adenosyl cobyrinate a,c diamide + 4 L-Glutamine + 4 ATP + 4 H2O <=> Adenosyl cobyrinate hexaamide + 4 L-Glutamate + 4 Orthophosphate + 4 ADP (R05225, EC 6.3.5.10). Catalysed by adenosylcobyric acid synthase: H9Q76_12695.
Step 3: Adenosyl cobyrinate hexaamide => Adenosyl cobinamide. ATP + Adenosyl cobyrinate hexaamide + (R)-1-Aminopropan-2-ol <=> ADP + Orthophosphate + Adenosyl cobinamide (R07302, EC 6.3.1.10). Catalysed by adenosylcobinamide-phosphate synthase: cobD (H9Q76_12875).
Step 4: Adenosyl cobinamide => Adenosyl cobinamide phosphate. Adenosyl cobinamide + ATP <=> Adenosyl cobinamide phosphate + ADP (R05221, EC 2.7.1.156). Catalysed by adenosylcobinamide kinase / adenosylcobinamide-phosphate guanylyltransferase: H9Q76_12900. Alternatively: Adenosyl cobinamide + GTP <=> Adenosyl cobinamide phosphate + GDP (R06558, EC 2.7.1.156). Catalysed by adenosylcobinamide kinase / adenosylcobinamide-phosphate guanylyltransferase: H9Q76_12900.
  Alternative to steps 3-4: Adenosyl cobyrinate hexaamide => Adenosyl cobinamide phosphate. Adenosyl cobyrinate hexaamide + D-1-Aminopropan-2-ol O-phosphate + ATP <=> Adenosyl cobinamide phosphate + ADP + Orthophosphate (R06529, EC 6.3.1.10). Catalysed by adenosylcobinamide-phosphate synthase: cobD.
Step 5: Adenosyl cobinamide phosphate => Adenosine-GDP-cobinamide. Adenosyl cobinamide phosphate + GTP <=> Adenosine-GDP-cobinamide + Diphosphate (R05222, EC 2.7.7.62). Catalysed by adenosylcobinamide kinase / adenosylcobinamide-phosphate guanylyltransferase: H9Q76_12900.
Step 6: New starting compound: Dimethylbenzimidazole => N1-(5-Phospho-alpha-D-ribosyl)-5,6-dimethylbenzimidazole. Nicotinate D-ribonucleotide + Dimethylbenzimidazole <=> Nicotinate + N1-(5-Phospho-alpha-D-ribosyl)-5,6-dimethylbenzimidazole + H+ (R04148, EC 2.4.2.21). Catalysed by nicotinate-nucleotide--dimethylbenzimidazole phosphoribosyltransferase: cobT (H9Q76_12910).
Step 7: N1-(5-Phospho-alpha-D-ribosyl)-5,6-dimethylbenzimidazole => alpha-Ribazole. N1-(5-Phospho-alpha-D-ribosyl)-5,6-dimethylbenzimidazole + H2O <=> alpha-Ribazole + Orthophosphate (R04594, EC 3.1.3.73). Catalysed by alpha-ribazole phosphatase: H9Q76_12880.
Step 8: Adenosine-GDP-cobinamide + alpha-Ribazole => Cobamide coenzyme. Cobamide coenzyme + GMP <=> Adenosine-GDP-cobinamide + alpha-Ribazole (R05223, EC 2.7.8.26). Catalysed by adenosylcobinamide-GDP ribazoletransferase: H9Q76_12895.

## Reaction sequence 2
Step 1: L-Glutamine => Carbamoyl phosphate. 2 ATP + L-Glutamine + HCO3- + H2O <=> 2 ADP + Orthophosphate + L-Glutamate + Carbamoyl phosphate (R00575, EC 6.3.5.5). Catalysed by carbamoyl-phosphate synthase large subunit: carB (H9Q76_05175), carB (H9Q76_10205); carbamoyl-phosphate synthase small subunit: H9Q76_05170.
Step 2: Carbamoyl phosphate => N-Carbamoyl-L-aspartate. Carbamoyl phosphate + L-Aspartate <=> Orthophosphate + N-Carbamoyl-L-aspartate (R01397, EC 2.1.3.2). Catalysed by aspartate carbamoyltransferase catalytic subunit: pyrB (H9Q76_00750); aspartate carbamoyltransferase regulatory subunit: H9Q76_00755.
Step 3: N-Carbamoyl-L-aspartate => (S)-Dihydroorotate. (S)-Dihydroorotate + H2O <=> N-Carbamoyl-L-aspartate (R01993, EC 3.5.2.3). Catalysed by dihydroorotase: H9Q76_04920.
Step 4: (S)-Dihydroorotate => Orotate. (S)-Dihydroorotate + NAD+ <=> Orotate + H+ + NADH (R01869, EC 1.3.1.14). Catalysed by dihydroorotate dehydrogenase electron transfer subunit: H9Q76_04930; dihydroorotate dehydrogenase (NAD+) catalytic subunit: H9Q76_04935.
Step 5: Orotate + 5-Phospho-alpha-D-ribose 1-diphosphate => Orotidine 5'-phosphate. Orotidine 5'-phosphate + Diphosphate <=> Orotate + 5-Phospho-alpha-D-ribose 1-diphosphate (R01870, EC 2.4.2.10). Catalysed by orotate phosphoribosyltransferase: pyrE (H9Q76_08025).
Step 6: Orotidine 5'-phosphate => UMP. Orotidine 5'-phosphate <=> UMP + CO2 (R00965, EC 4.1.1.23). Catalysed by orotidine-5'-phosphate decarboxylase: pyrF (H9Q76_04925).

## Reaction sequence 3
Step 1: L-Aspartate => Iminoaspartate. L-Aspartate + Oxygen <=> Iminoaspartate + Hydrogen peroxide (R00481, EC 1.4.3.16). Catalysed by L-aspartate oxidase: H9Q76_06960.
Step 2: Iminoaspartate => Quinolinate. Quinolinate + 2 H2O + Orthophosphate <=> Iminoaspartate + Glycerone phosphate (R04292, EC 2.5.1.72). Catalysed by quinolinate synthase: nadA (H9Q76_03000).
Step 3: Quinolinate => Nicotinate D-ribonucleotide. Nicotinate D-ribonucleotide + Diphosphate + CO2 <=> Quinolinate + 5-Phospho-alpha-D-ribose 1-diphosphate (R03348, EC 2.4.2.19). Catalysed by nicotinate-nucleotide pyrophosphorylase (carboxylating): nadC (H9Q76_06955).
Step 4: Nicotinate D-ribonucleotide => Deamino-NAD+. ATP + Nicotinate D-ribonucleotide <=> Diphosphate + Deamino-NAD+ (R03005, EC 2.7.7.18). Catalysed by nicotinate-nucleotide adenylyltransferase: nadD (H9Q76_06505).
Step 5: Deamino-NAD+ => NAD+. ATP + Deamino-NAD+ + L-Glutamine + H2O <=> AMP + Diphosphate + NAD+ + L-Glutamate (R00257, EC 6.3.5.1). Catalysed by NAD+ synthase (glutamine-hydrolysing): H9Q76_06810.

## Reaction sequence 4
Step 1: L-Valine <=> 3-Methyl-2-oxobutanoic acid. L-Valine + 2-Oxoglutarate <=> 3-Methyl-2-oxobutanoic acid + L-Glutamate (R01214, EC 2.6.1.42). Catalysed by branched-chain amino acid aminotransferase: H9Q76_02390.
Step 2: 3-Methyl-2-oxobutanoic acid => 2-Dehydropantoate. 5,10-Methylenetetrahydrofolate + 3-Methyl-2-oxobutanoic acid + H2O <=> Tetrahydrofolate + 2-Dehydropantoate (R01226, EC 2.1.2.11). Catalysed by 3-methyl-2-oxobutanoate hydroxymethyltransferase: panB (H9Q76_08315).
Step 3: 2-Dehydropantoate => (R)-Pantoate. (R)-Pantoate + NADP+ <=> 2-Dehydropantoate + NADPH + H+ (R02472, EC 1.1.1.169). Catalysed by 2-dehydropantoate 2-reductase: H9Q76_12040.
Step 4: New starting compound: L-Aspartate => beta-Alanine. L-Aspartate <=> beta-Alanine + CO2 (R00489, EC 4.1.1.11). Catalysed by aspartate 1-decarboxylase: H9Q76_08305.
Step 5: (R)-Pantoate + beta-Alanine => Pantothenate. ATP + (R)-Pantoate + beta-Alanine <=> AMP + Diphosphate + Pantothenate (R02473, EC 6.3.2.1). Catalysed by pantoate--beta-alanine ligase: H9Q76_08310.

## Reaction sequence 5
Step 1: Pantothenate => D-4'-Phosphopantothenate. ATP + Pantothenate <=> ADP + D-4'-Phosphopantothenate (R03018, EC 2.7.1.33). Catalysed by type III pantothenate kinase: H9Q76_04265.
Step 2: D-4'-Phosphopantothenate => (R)-4'-Phosphopantothenoyl-L-cysteine. CTP + D-4'-Phosphopantothenate + L-Cysteine <=> CMP + Diphosphate + (R)-4'-Phosphopantothenoyl-L-cysteine (R04231, EC 6.3.2.5). Catalysed by phosphopantothenoylcysteine decarboxylase / phosphopantothenate---cysteine ligase: coaBC (H9Q76_08300).
Step 3: (R)-4'-Phosphopantothenoyl-L-cysteine => Pantetheine 4'-phosphate. (R)-4'-Phosphopantothenoyl-L-cysteine <=> Pantetheine 4'-phosphate + CO2 (R03269, EC 4.1.1.36). Catalysed by phosphopantothenoylcysteine decarboxylase / phosphopantothenate---cysteine ligase: coaBC.
Step 4: Pantetheine 4'-phosphate => Dephospho-CoA. ATP + Pantetheine 4'-phosphate <=> Diphosphate + Dephospho-CoA (R03035, EC 2.7.7.3). Catalysed by pantetheine-phosphate adenylyltransferase: coaD (H9Q76_05775).
Step 5: Dephospho-CoA => CoA. ATP + Dephospho-CoA <=> ADP + CoA (R00130, EC 2.7.1.24). Catalysed by dephospho-CoA kinase: H9Q76_06385.

## Reaction sequence 6
Step 1: Tetrahydrofolate => 5,10-Methylenetetrahydrofolate. 5,10-Methylenetetrahydrofolate + Glycine + H2O <=> Tetrahydrofolate + L-Serine (R00945, EC 2.1.2.1). Catalysed by glycine hydroxymethyltransferase: H9Q76_03075.
Step 2: 5,10-Methylenetetrahydrofolate <=> 5,10-Methenyltetrahydrofolate. 5,10-Methylenetetrahydrofolate + NADP+ <=> 5,10-Methenyltetrahydrofolate + NADPH (R01220, EC 1.5.1.5). Catalysed by methylenetetrahydrofolate dehydrogenase (NADP+) / methenyltetrahydrofolate cyclohydrolase: folD (H9Q76_06145).
Step 3: 5,10-Methenyltetrahydrofolate <=> 10-Formyltetrahydrofolate. 5,10-Methenyltetrahydrofolate + H2O <=> 10-Formyltetrahydrofolate + H+ (R01655, EC 3.5.4.9). Catalysed by methylenetetrahydrofolate dehydrogenase (NADP+) / methenyltetrahydrofolate cyclohydrolase: folD.
Step 4: 10-Formyltetrahydrofolate => Tetrahydrofolate. Tetrahydrofolate + Formate + ATP <=> ADP + Orthophosphate + 10-Formyltetrahydrofolate (R00943, EC 6.3.4.3). Catalysed by formate--tetrahydrofolate ligase: H9Q76_06140.

## Reaction sequence 7 (genes listed for only part of it)
Step 1: Uroporphyrinogen III => Precorrin 2. 2 S-Adenosyl-L-methionine + Uroporphyrinogen III <=> 2 S-Adenosyl-L-homocysteine + Precorrin 2 (R03194, EC 2.1.1.107). Catalysed by uroporphyrinogen III methyltransferase / synthase: cobA (H9Q76_03930).
Step 2: Precorrin 2 => Sirohydrochlorin. Reaction R03947. No gene is listed for this step.
Step 3: Sirohydrochlorin => Cobalt-sirohydrochlorin. Sirohydrochlorin + Cobalt ion <=> Cobalt-sirohydrochlorin + 2 H+ (R05807, EC 4.99.1.3). Catalysed by sirohydrochlorin cobaltochelatase: H9Q76_07710.
Step 4: Cobalt-sirohydrochlorin => Cobalt-factor III. Cobalt-sirohydrochlorin + S-Adenosyl-L-methionine <=> Cobalt-factor III + S-Adenosyl-L-homocysteine (R05808, EC 2.1.1.151). Catalysed by precorrin-2/cobalt-factor-2 C20-methyltransferase: cobI (H9Q76_12045).
Step 5: Cobalt-factor III => Cobalt-precorrin 4. S-Adenosyl-L-methionine + Cobalt-factor III + Reduced acceptor <=> S-Adenosyl-L-homocysteine + Cobalt-precorrin 4 + Acceptor (R11580, EC 2.1.1.272). Catalysed by precorrin-3B C17-methyltransferase / cobalt-factor III methyltransferase: cobJ (H9Q76_12935).
Step 6: Cobalt-precorrin 4 => Cobalt-precorrin 5A. Reaction R05810. No gene is listed for this step.
Step 7: Cobalt-precorrin 5A => Cobalt-precorrin 5B. Reaction R07772. No gene is listed for this step.
Step 8: Cobalt-precorrin 5B => Cobalt-precorrin 6. Cobalt-precorrin 5B + S-Adenosyl-L-methionine <=> Cobalt-precorrin 6 + S-Adenosyl-L-homocysteine (R07773, EC 2.1.1.195). Catalysed by cobalt-precorrin-5B (C1)-methyltransferase: cbiD (H9Q76_12945).
Step 9: Cobalt-precorrin 6 => Cobalt-dihydro-precorrin 6. Cobalt-precorrin 6 + NADH + H+ <=> Cobalt-dihydro-precorrin 6 + NAD+ (R05812, EC 1.3.1.106). Catalysed by precorrin-6A/cobalt-precorrin-6A reductase: cobK (H9Q76_12930).
Step 10: Cobalt-dihydro-precorrin 6 => Cobalt-precorrin 7. Cobalt-dihydro-precorrin 6 + S-Adenosyl-L-methionine <=> Cobalt-precorrin 7 + S-Adenosyl-L-homocysteine + CO2 (R07774, EC 2.1.1.196). Catalysed by precorrin-6B C5,15-methyltransferase / cobalt-precorrin-6B C5,C15-methyltransferase: cbiT (H9Q76_12925); cobalt-precorrin-6B (C15)-methyltransferase: H9Q76_11695.
Step 11: Cobalt-precorrin 7 => Cobalt-precorrin 8. Cobalt-precorrin 7 + S-Adenosyl-L-methionine <=> Cobalt-precorrin 8 + S-Adenosyl-L-homocysteine (R07775, EC 2.1.1.289). Catalysed by precorrin-6B C5,15-methyltransferase / cobalt-precorrin-6B C5,C15-methyltransferase: cbiT.
Step 12: Cobalt-precorrin 8 <=> Cobyrinate (R05814, EC 5.4.99.60). Catalysed by precorrin-8X/cobalt-precorrin-8 methylmutase: H9Q76_12915.
Step 13: Cobyrinate => Cob(II)yrinate a,c diamide. Cobyrinate + 2 L-Glutamine + 2 ATP + 2 H2O <=> Cob(II)yrinate a,c diamide + 2 L-Glutamate + 2 ADP + 2 Orthophosphate (R05815, EC 6.3.5.11). Catalysed by cobyrinic acid a,c-diamide synthase: H9Q76_12920.

## Reaction sequence 8 (genes listed for only part of it)
Step 1: GTP => 2,5-Diamino-6-(5-phospho-D-ribosylamino)pyrimidin-4(3H)-one. GTP + 4 H2O <=> Formate + 2,5-Diamino-6-(5-phospho-D-ribosylamino)pyrimidin-4(3H)-one + 2 Orthophosphate (R00425, EC 3.5.4.25). Catalysed by 3,4-dihydroxy 2-butanone 4-phosphate synthase / GTP cyclohydrolase II: H9Q76_02950.
Step 2: 2,5-Diamino-6-(5-phospho-D-ribosylamino)pyrimidin-4(3H)-one => 5-Amino-6-(5'-phosphoribosylamino)uracil. 2,5-Diamino-6-(5-phospho-D-ribosylamino)pyrimidin-4(3H)-one + H2O <=> 5-Amino-6-(5'-phosphoribosylamino)uracil + Ammonia (R03459, EC 3.5.4.26). Catalysed by diaminohydroxyphosphoribosylaminopyrimidine deaminase / 5-amino-6-(5-phosphoribosylamino)uracil reductase: ribD (H9Q76_02940).
Step 3: 5-Amino-6-(5'-phosphoribosylamino)uracil => 5-Amino-6-(5'-phospho-D-ribitylamino)uracil. 5-Amino-6-(5'-phospho-D-ribitylamino)uracil + NADP+ <=> 5-Amino-6-(5'-phosphoribosylamino)uracil + NADPH + H+ (R03458, EC 1.1.1.193). Catalysed by diaminohydroxyphosphoribosylaminopyrimidine deaminase / 5-amino-6-(5-phosphoribosylamino)uracil reductase: ribD.
Step 4: 5-Amino-6-(5'-phospho-D-ribitylamino)uracil => 5-Amino-6-(1-D-ribitylamino)uracil. Reaction R07280. No gene is listed for this step.
Step 5: New starting compound: D-Ribulose 5-phosphate => L-3,4-Dihydroxybutan-2-one 4-phosphate. D-Ribulose 5-phosphate <=> L-3,4-Dihydroxybutan-2-one 4-phosphate + Formate (R07281, EC 4.1.99.12). Catalysed by 3,4-dihydroxy 2-butanone 4-phosphate synthase / GTP cyclohydrolase II: H9Q76_02950.
Step 6: 5-Amino-6-(1-D-ribitylamino)uracil + L-3,4-Dihydroxybutan-2-one 4-phosphate => 6,7-Dimethyl-8-(D-ribityl)lumazine. 5-Amino-6-(1-D-ribitylamino)uracil + L-3,4-Dihydroxybutan-2-one 4-phosphate <=> 6,7-Dimethyl-8-(D-ribityl)lumazine + 2 H2O + Orthophosphate (R04457, EC 2.5.1.78). Catalysed by 6,7-dimethyl-8-ribityllumazine synthase: H9Q76_02955.
Step 7: 6,7-Dimethyl-8-(D-ribityl)lumazine => Riboflavin. 2 6,7-Dimethyl-8-(D-ribityl)lumazine <=> Riboflavin + 5-Amino-6-(1-D-ribitylamino)uracil (R00066, EC 2.5.1.9). Catalysed by riboflavin synthase: ribE (H9Q76_02945).
Step 8: Riboflavin => FMN. ATP + Riboflavin <=> ADP + FMN (R00549, EC 2.7.1.26). Catalysed by riboflavin kinase / FMN adenylyltransferase: H9Q76_07190.
Step 9: FMN => FAD. ATP + FMN <=> Diphosphate + FAD (R00161, EC 2.7.7.2). Catalysed by riboflavin kinase / FMN adenylyltransferase: H9Q76_07190.

## Reaction sequence 9 (genes listed for only part of it)
Step 1: Uroporphyrinogen III => Precorrin 2. Reaction R03194 (cobA), as in step 1 of reaction sequence 7.
Step 2: Precorrin 2 => Precorrin 3A. S-Adenosyl-L-methionine + Precorrin 2 <=> S-Adenosyl-L-homocysteine + Precorrin 3A + H+ (R03948, EC 2.1.1.130). Catalysed by precorrin-2/cobalt-factor-2 C20-methyltransferase: cobI.
Step 3: Precorrin 3A => Precorrin 3B. Reaction R05217. No gene is listed for this step.
Step 4: Precorrin 3B => Precorrin 4. S-Adenosyl-L-methionine + Precorrin 3B <=> S-Adenosyl-L-homocysteine + Precorrin 4 (R05180, EC 2.1.1.131). Catalysed by precorrin-3B C17-methyltransferase / cobalt-factor III methyltransferase: cobJ.
Step 5: Precorrin 4 => Precorrin 5. Reaction R05181. No gene is listed for this step.
Step 6: Precorrin 5 => Precorrin 6X. Reaction R05219. No gene is listed for this step.
Step 7: Precorrin 6X => Precorrin 6Y. Precorrin 6Y + NADP+ <=> Precorrin 6X + NADPH + H+ (R05150, EC 1.3.1.54). Catalysed by precorrin-6A/cobalt-precorrin-6A reductase: cobK.
Step 8: Precorrin 6Y => Precorrin 8X. 2 S-Adenosyl-L-methionine + Precorrin 6Y <=> 2 S-Adenosyl-L-homocysteine + Precorrin 8X + CO2 (R05149, EC 2.1.1.132). Catalysed by precorrin-6B C5,15-methyltransferase / cobalt-precorrin-6B C5,C15-methyltransferase: cbiT.
Step 9: Precorrin 8X <=> Hydrogenobyrinate (R05177, EC 5.4.99.61). Catalysed by precorrin-8X/cobalt-precorrin-8 methylmutase: H9Q76_12915.
Step 10: Hydrogenobyrinate => Hydrogenobyrinate a,c diamide. Hydrogenobyrinate + 2 L-Glutamine + 2 ATP + 2 H2O <=> Hydrogenobyrinate a,c diamide + 2 Orthophosphate + 2 L-Glutamate + 2 ADP (R05224, EC 6.3.5.9). Catalysed by cobyrinic acid a,c-diamide synthase: H9Q76_12920.
Step 11: Hydrogenobyrinate a,c diamide => Cob(II)yrinate a,c diamide. Reaction R05227. No gene is listed for this step.

## Reaction sequence 10 (genes listed for only part of it)
Step 1: L-Glutamate => L-Glutamyl-tRNA(Glu). tRNA(Glu) + L-Glutamate + ATP <=> L-Glutamyl-tRNA(Glu) + Diphosphate + AMP (R05578, EC 6.1.1.17). Catalysed by glutamyl-tRNA synthetase: H9Q76_03135.
Step 2: L-Glutamyl-tRNA(Glu) => (S)-4-Amino-5-oxopentanoate. L-Glutamyl-tRNA(Glu) + NADPH + H+ <=> (S)-4-Amino-5-oxopentanoate + tRNA(Glu) + NADP+ (R04109, EC 1.2.1.70). Catalysed by glutamyl-tRNA reductase: hemA (H9Q76_03865).
Step 3: (S)-4-Amino-5-oxopentanoate => 5-Aminolevulinate. 5-Aminolevulinate <=> (S)-4-Amino-5-oxopentanoate (R02272, EC 5.4.3.8). Catalysed by glutamate-1-semialdehyde 2,1-aminomutase: hemL (H9Q76_03940).
Step 4: 5-Aminolevulinate => Porphobilinogen. 2 5-Aminolevulinate <=> Porphobilinogen + 2 H2O (R00036, EC 4.2.1.24). Catalysed by porphobilinogen synthase: hemB (H9Q76_03935).
Step 5: Porphobilinogen => Hydroxymethylbilane. 4 Porphobilinogen + H2O <=> Hydroxymethylbilane + 4 Ammonia (R00084, EC 2.5.1.61). Catalysed by hydroxymethylbilane synthase: hemC (H9Q76_03870).
Step 6: Hydroxymethylbilane => Uroporphyrinogen III. Hydroxymethylbilane <=> Uroporphyrinogen III + H2O (R03165, EC 4.2.1.75). Catalysed by uroporphyrinogen III methyltransferase / synthase: cobA.
Step 7: Uroporphyrinogen III => Coproporphyrinogen III. Reaction R03197. No gene is listed for this step.
Step 8: Coproporphyrinogen III => Protoporphyrinogen IX. Reaction R03220 or R06895. No gene is listed for this step.
Step 9: Protoporphyrinogen IX => Protoporphyrin. Reaction R03222 or R09489 or R12605. No gene is listed for this step.
Step 10: Protoporphyrin => Heme. Reaction R00310. No gene is listed for this step.

## Reaction sequence 11 (genes listed for only part of it)
Step 1: Malonyl-[acyl-carrier protein] => Malonyl-[acp] methyl ester. Reaction R09543. No gene is listed for this step.
Step 2: Malonyl-[acp] methyl ester => 3-Ketoglutaryl-[acp] methyl ester. Malonyl-[acp] methyl ester + Malonyl-[acyl-carrier protein] <=> 3-Ketoglutaryl-[acp] methyl ester + CO2 + Acyl-carrier protein (R10115, EC 2.3.1.179). Catalysed by 3-oxoacyl-[acyl-carrier-protein] synthase II: fabF (H9Q76_07635).
Step 3: 3-Ketoglutaryl-[acp] methyl ester => 3-Hydroxyglutaryl-[acp] methyl ester. 3-Ketoglutaryl-[acp] methyl ester + NADPH + H+ <=> 3-Hydroxyglutaryl-[acp] methyl ester + NADP+ (R10116, EC 1.1.1.100). Catalysed by 3-oxoacyl-[acyl-carrier protein] reductase: H9Q76_04145, fabG (H9Q76_07640), H9Q76_12415.
Step 4: 3-Hydroxyglutaryl-[acp] methyl ester => Enoylglutaryl-[acp] methyl ester. 3-Hydroxyglutaryl-[acp] methyl ester <=> Enoylglutaryl-[acp] methyl ester + H2O (R10117, EC 4.2.1.59). Catalysed by 3-hydroxyacyl-[acyl-carrier-protein] dehydratase: fabZ (H9Q76_04150), fabZ (H9Q76_07630).
Step 5: Enoylglutaryl-[acp] methyl ester => Glutaryl-[acp] methyl ester. Reaction R10118. No gene is listed for this step.
Step 6: Glutaryl-[acp] methyl ester => 3-Ketopimeloyl-[acp] methyl ester. Glutaryl-[acp] methyl ester + Malonyl-[acyl-carrier protein] <=> 3-Ketopimeloyl-[acp] methyl ester + CO2 + Acyl-carrier protein (R10119, EC 2.3.1.179). Catalysed by 3-oxoacyl-[acyl-carrier-protein] synthase II: fabF.
Step 7: 3-Ketopimeloyl-[acp] methyl ester => 3-Hydroxypimeloyl-[acp] methyl ester. 3-Ketopimeloyl-[acp] methyl ester + NADPH + H+ <=> 3-Hydroxypimeloyl-[acp] methyl ester + NADP+ (R10120, EC 1.1.1.100). Catalysed by 3-oxoacyl-[acyl-carrier protein] reductase: H9Q76_04145, fabG, H9Q76_12415.
Step 8: 3-Hydroxypimeloyl-[acp] methyl ester => Enoylpimeloyl-[acp] methyl ester. 3-Hydroxypimeloyl-[acp] methyl ester <=> Enoylpimeloyl-[acp] methyl ester + H2O (R10121, EC 4.2.1.59). Catalysed by 3-hydroxyacyl-[acyl-carrier-protein] dehydratase: fabZ.
Step 9: Enoylpimeloyl-[acp] methyl ester => Pimeloyl-[acyl-carrier protein] methyl ester. Reaction R10122. No gene is listed for this step.
Step 10: Pimeloyl-[acyl-carrier protein] methyl ester => Pimeloyl-[acyl-carrier protein]. Reaction R09725. No gene is listed for this step.

## Reaction sequence 12 (genes listed for only part of it)
Step 1: Sulfur-carrier protein => Adenylyl-[sulfur-carrier protein]. Reaction R07459. No gene is listed for this step.
Step 2: Adenylyl-[sulfur-carrier protein] => Thiocarboxy-[sulfur-carrier protein]. [Enzyme]-S-sulfanylcysteine + Adenylyl-[sulfur-carrier protein] + Reduced acceptor <=> AMP + Thiocarboxy-[sulfur-carrier protein] + [Enzyme]-cysteine + Acceptor (R07461, EC 2.8.1.4). Catalysed by tRNA uracil 4-sulfurtransferase: thiI (H9Q76_05720).
Step 3: New starting compound: L-Tyrosine => Iminoglycine. L-Tyrosine + S-Adenosyl-L-methionine + Reduced acceptor <=> Iminoglycine + 4-Cresol + 5'-Deoxyadenosine + L-Methionine + Acceptor (R10246, EC 4.1.99.19). Catalysed by 2-iminoacetate synthase: thiH (H9Q76_00605).
Step 4: 1-Deoxy-D-xylulose 5-phosphate + Iminoglycine + Thiocarboxy-[sulfur-carrier protein] => 2-[(2R,5Z)-2-Carboxy-4-methylthiazol-5(2H)-ylidene]ethyl phosphate. 1-Deoxy-D-xylulose 5-phosphate + Iminoglycine + Thiocarboxy-[sulfur-carrier protein] <=> 2-[(2R,5Z)-2-Carboxy-4-methylthiazol-5(2H)-ylidene]ethyl phosphate + Sulfur-carrier protein + 2 H2O (R10247, EC 2.8.1.10). Catalysed by thiazole synthase: H9Q76_00610.
Step 5: 2-[(2R,5Z)-2-Carboxy-4-methylthiazol-5(2H)-ylidene]ethyl phosphate => 2-(2-Carboxy-4-methylthiazol-5-yl)ethyl phosphate. Reaction R09977. No gene is listed for this step.
Step 6: New starting compound: Aminoimidazole ribotide => 4-Amino-2-methyl-5-(phosphooxymethyl)pyrimidine. Aminoimidazole ribotide + S-Adenosyl-L-methionine <=> 4-Amino-2-methyl-5-(phosphooxymethyl)pyrimidine + 5'-Deoxyadenosine + L-Methionine + Formate + CO (R03472, EC 4.1.99.17). Catalysed by phosphomethylpyrimidine synthase: thiC (H9Q76_06855).
Step 7: 4-Amino-2-methyl-5-(phosphooxymethyl)pyrimidine => 4-Amino-5-hydroxymethyl-2-methylpyrimidine diphosphate. ATP + 4-Amino-2-methyl-5-(phosphooxymethyl)pyrimidine <=> ADP + 4-Amino-5-hydroxymethyl-2-methylpyrimidine diphosphate (R04509, EC 2.7.4.7). Catalysed by hydroxymethylpyrimidine/phosphomethylpyrimidine kinase: thiD (H9Q76_07625).
Step 8: 4-Amino-5-hydroxymethyl-2-methylpyrimidine diphosphate + 2-(2-Carboxy-4-methylthiazol-5-yl)ethyl phosphate => Thiamin monophosphate. Reaction R10712. No gene is listed for this step.
Step 9: Thiamin monophosphate => Thiamin diphosphate. Reaction R00617. No gene is listed for this step.

## Reaction sequence 13 (genes listed for only part of it)
Step 1: IMP => N6-(1,2-Dicarboxyethyl)-AMP. GTP + IMP + L-Aspartate <=> GDP + Orthophosphate + N6-(1,2-Dicarboxyethyl)-AMP (R01135, EC 6.3.4.4). Catalysed by adenylosuccinate synthase: H9Q76_04340, H9Q76_07815.
Step 2: N6-(1,2-Dicarboxyethyl)-AMP => AMP. N6-(1,2-Dicarboxyethyl)-AMP <=> Fumarate + AMP (R01083, EC 4.3.2.2). Catalysed by adenylosuccinate lyase: H9Q76_04335.
Step 3: AMP => ADP. ATP + AMP <=> 2 ADP (R00127, EC 2.7.4.3). Catalysed by adenylate kinase: H9Q76_02035.
Step 4: ADP => ATP. Reaction R00331. No gene is listed for this step.

## Reaction sequence 14 (genes listed for only part of it)
Step 1: UMP <=> UDP. ATP + UMP <=> ADP + UDP (R00158, EC 2.7.4.22). Catalysed by uridylate kinase: pyrH (H9Q76_08740).
Step 2: UDP <=> UTP. Reaction R00156. No gene is listed for this step.
Step 3: UTP => CTP. ATP + UTP + Ammonia <=> ADP + Orthophosphate + CTP (R00571, EC 6.3.4.2). Catalysed by CTP synthase: H9Q76_02405. Alternatively: ATP + UTP + L-Glutamine + H2O <=> ADP + Orthophosphate + CTP + L-Glutamate (R00573, EC 6.3.4.2). Catalysed by CTP synthase: H9Q76_02405.
Step 4: CTP <=> CDP. Reaction R00570. No gene is listed for this step.

## Further reactions
  7,8-Dihydroneopterin => 6-(Hydroxymethyl)-7,8-dihydropterin. 7,8-Dihydroneopterin <=> Glycolaldehyde + 6-(Hydroxymethyl)-7,8-dihydropterin (R03504, EC 4.1.2.25). Catalysed by dihydroneopterin aldolase / 2-amino-4-hydroxy-6-hydroxymethyldihydropteridine diphosphokinase: folK (H9Q76_10480).
  6-(Hydroxymethyl)-7,8-dihydropterin => Dihydropteroate. 6-(Hydroxymethyl)-7,8-dihydropterin + 4-Aminobenzoate <=> Dihydropteroate + H2O (R03066, EC 2.5.1.15). Catalysed by dihydropteroate synthase: folP (H9Q76_10485).
  6-Hydroxymethyl-7,8-dihydropterin diphosphate => Dihydropteroate. 6-Hydroxymethyl-7,8-dihydropterin diphosphate + 4-Aminobenzoate <=> Diphosphate + Dihydropteroate (R03067, EC 2.5.1.15). Catalysed by dihydropteroate synthase: folP.
  Dihydropteroate => Dihydrofolate. ATP + Dihydropteroate + L-Glutamate <=> ADP + Orthophosphate + Dihydrofolate (R02237, EC 6.3.2.12, 6.3.2.17). Catalysed by dihydrofolate synthase / folylpolyglutamate synthase: H9Q76_04830, H9Q76_10525.
  Dihydrofolate <=> Tetrahydrofolate. Tetrahydrofolate + NAD+ <=> Dihydrofolate + NADH + H+ (R00936, EC 1.5.1.3). Catalysed by dihydrofolate reductase: H9Q76_05200.
  Dihydrofolate <=> Tetrahydrofolate. Tetrahydrofolate + NADP+ <=> Dihydrofolate + NADPH + H+ (R00939, EC 1.5.1.3). Catalysed by dihydrofolate reductase: H9Q76_05200.
  UDP-glucose => UDP-glucuronate. UDP-glucose + H2O + 2 NAD+ <=> UDP-glucuronate + 2 NADH + 2 H+ (R00286, EC 1.1.1.22). Catalysed by UDPglucose 6-dehydrogenase: H9Q76_13255.
  2-Oxo-3-hydroxy-4-phosphobutanoate <=> O-Phospho-4-hydroxy-L-threonine. O-Phospho-4-hydroxy-L-threonine + 2-Oxoglutarate <=> 2-Oxo-3-hydroxy-4-phosphobutanoate + L-Glutamate (R05085, EC 2.6.1.52). Catalysed by phosphoserine aminotransferase: serC (H9Q76_05600).
  Thiamine => Thiamin diphosphate. ATP + Thiamine <=> AMP + Thiamin diphosphate (R00619, EC 2.7.6.2). Catalysed by thiamine pyrophosphokinase: H9Q76_08775.
  Dethiobiotin => Biotin. Dethiobiotin + Sulfur donor + 2 S-Adenosyl-L-methionine + 2 e- + 2 H+ <=> Biotin + 2 L-Methionine + 2 5'-Deoxyadenosine (R01078, EC 2.8.1.6). Catalysed by biotin synthase: bioB (H9Q76_08405).
  D-Ribose 5-phosphate + D-Glyceraldehyde 3-phosphate + L-Glutamine => Pyridoxal phosphate. D-Ribose 5-phosphate + D-Glyceraldehyde 3-phosphate + L-Glutamine <=> Pyridoxal phosphate + L-Glutamate + 3 H2O + Orthophosphate (R10089, EC 4.3.3.6). Catalysed by pyridoxal 5'-phosphate synthase pdxS subunit: pdxS (H9Q76_10215); pyridoxal 5'-phosphate synthase pdxT subunit: pdxT (H9Q76_10210).
  GTP => 7,8-Dihydroneopterin 3'-triphosphate. GTP + H2O <=> 7,8-Dihydroneopterin 3'-triphosphate + Formate (R00424, EC 3.5.4.16). Catalysed by GTP cyclohydrolase IA: folE (H9Q76_04300).
  7,8-Dihydroneopterin 3'-triphosphate => 6-Pyruvoyltetrahydropterin. 7,8-Dihydroneopterin 3'-triphosphate <=> 6-Pyruvoyltetrahydropterin + Triphosphate (R04286, EC 4.2.3.12). Catalysed by 6-pyruvoyltetrahydropterin/6-carboxytetrahydropterin synthase: queD (H9Q76_04290).
  NAD+ => NADP+. ATP + NAD+ <=> ADP + NADP+ (R00104, EC 2.7.1.23). Catalysed by NAD+ kinase: H9Q76_04555.
  Dihydrofolate <=> Folate. Dihydrofolate + NAD+ <=> Folate + NADH + H+ (R02235, EC 1.5.1.3). Catalysed by dihydrofolate reductase: H9Q76_05200.
  Folate => Tetrahydrofolate. Tetrahydrofolate + 2 NAD+ <=> Folate + 2 NADH + 2 H+ (R00937, EC 1.5.1.3). Catalysed by dihydrofolate reductase: H9Q76_05200.
  Tetrahydrofolate <=> THF-L-glutamate. ATP + Tetrahydrofolate + L-Glutamate <=> ADP + Orthophosphate + THF-L-glutamate (R00942, EC 6.3.2.17). Catalysed by dihydrofolate synthase / folylpolyglutamate synthase: H9Q76_04830, H9Q76_10525.
  Folate => Tetrahydrofolate. Tetrahydrofolate + 2 NADP+ <=> Folate + 2 NADPH + 2 H+ (R00940, EC 1.5.1.3). Catalysed by dihydrofolate reductase: H9Q76_05200.
  Dihydrofolate <=> Folate. Dihydrofolate + NADP+ <=> Folate + NADPH + H+ (R02236, EC 1.5.1.3). Catalysed by dihydrofolate reductase: H9Q76_05200.
  4-Amino-5-hydroxymethyl-2-methylpyrimidine => 4-Amino-2-methyl-5-(phosphooxymethyl)pyrimidine. ATP + 4-Amino-5-hydroxymethyl-2-methylpyrimidine <=> ADP + 4-Amino-2-methyl-5-(phosphooxymethyl)pyrimidine (R03471, EC 2.7.1.49). Catalysed by hydroxymethylpyrimidine/phosphomethylpyrimidine kinase: thiD.
  Pyridoxal <=> Pyridoxal phosphate. ATP + Pyridoxal <=> ADP + Pyridoxal phosphate (R00174, EC 2.7.1.35). Catalysed by pyridoxine kinase: H9Q76_05375, H9Q76_09415.
  L-Methionine => S-Adenosyl-L-methionine. Orthophosphate + Diphosphate + S-Adenosyl-L-methionine <=> ATP + L-Methionine + H2O (R00177, EC 2.5.1.6). Catalysed by S-adenosylmethionine synthetase: H9Q76_00735.
  Nicotinate => Nicotinate D-ribonucleotide. Nicotinate D-ribonucleotide + Diphosphate + ADP + Orthophosphate <=> Nicotinate + 5-Phospho-alpha-D-ribose 1-diphosphate + ATP + H2O + H+ (R01724, EC 6.3.4.21). Catalysed by nicotinate phosphoribosyltransferase: H9Q76_04345.
  Cob(I)alamin => Cobamide coenzyme. ATP + Cob(I)alamin <=> Triphosphate + Cobamide coenzyme (R01492, EC 2.5.1.17). Catalysed by cob(I)alamin adenosyltransferase: H9Q76_12690.
  Pyridoxine <=> Pyridoxine phosphate. ATP + Pyridoxine <=> ADP + Pyridoxine phosphate (R01909, EC 2.7.1.35). Catalysed by pyridoxine kinase: H9Q76_05375, H9Q76_09415.
  L-Cysteine => [Enzyme]-S-sulfanylcysteine. [Enzyme]-cysteine + L-Cysteine <=> [Enzyme]-S-sulfanylcysteine + L-Alanine (R07460, EC 2.8.1.7). Catalysed by cysteine desulfurase: H9Q76_05715, H9Q76_07150, nifS (H9Q76_08375).
  7,8-Dihydrobiopterin => Tetrahydrobiopterin. Tetrahydrobiopterin + NADP+ <=> 7,8-Dihydrobiopterin + NADPH + H+ (R11765, EC 1.5.1.3). Catalysed by dihydrofolate reductase: H9Q76_05200.
  THF-polyglutamate <=> THF-polyglutamate. ATP + THF-polyglutamate(n) + L-Glutamate <=> ADP + Orthophosphate + THF-polyglutamate(n+1) (R04241, EC 6.3.2.17). Catalysed by dihydrofolate synthase / folylpolyglutamate synthase: H9Q76_04830, H9Q76_10525.

The pathway described above: Biosynthesis of cofactors - Wujia chipingensis
KEGG pathway wcp01240
Class: Pathway map

## Modules complete in this genome
  De novo pyrimidine biosynthesis, glutamine (+ PRPP) => UMP (M00051)
  C1-unit interconversion, prokaryotes (M00140)
  NAD biosynthesis, aspartate => quinolinate => NAD (M00115)
  Pantothenate biosynthesis, valine/L-aspartate => pantothenate (M00119)
  Coenzyme A biosynthesis, pantothenate => CoA (M00120)
  Cobalamin biosynthesis, cobyrinate a,c-diamide => cobalamin (M00122)
  Pyridoxal phosphate biosynthesis, R5P + glyceraldehyde-3P + glutamine => pyridoxal-P (M00916)
